One subsystem of Path2Models BMID000000141724, a genome-scale metabolic model of Methylomonas methanica (strain MC09): 7 reactions and 11 genes.
The model assigns no subsystems; reactions are grouped by the KEGG pathway of their KEGG reaction, so a group may be only a fragment of its pathway. Arrows are two-way because the pipeline did not curate directions.

1. ATP:glycerone phosphotransferase, EC 2.7.1.29
   H(+) + ADP + glycerone phosphate <-> ATP + glycerone  (intracellular)
   Genes: Metme_2604 or Metme_2605 or MetaCyc_GH4A_2627_MONOMER or MetaCyc_GH4A_2628_MONOMER
   KEGG R01011

2. glycerol:NAD+ 2-oxidoreductase, EC 1.1.1.1, 1.1.1.14, 1.1.1.287, 1.1.1.6, 1.1.99.22
   H(+) + NADH(2-) + glycerone <-> NAD(+) + alditol  (intracellular)
   KEGG R01034

3. ATP:(R)-glycerate 3-phosphotransferase, EC 2.7.1.31
   H(+) + 3-phospho-D-glycerate + ADP <-> D-glycerate + ATP  (intracellular)
   Genes: MetaCyc_GH4A_2741_MONOMER
   KEGG R01514

4. acyl-CoA:1-acyl-sn-glycerol-3-phosphate 2-O-acyltransferase, EC 2.3.1.51
   a 1,2-diacylglycerol-3-phosphate + CoA <-> 1-acyl-sn-glycerol 3-phosphate + acyl-CoA  (intracellular)
   Genes: Metme_4537
   KEGG R02241

5. acyl-CoA:sn-glycerol-3-phosphate 1-O-acyltransferase, EC 2.3.1.15
   CoA + 1-acyl-sn-glycerol 3-phosphate <-> acyl-CoA + sn-glycerol 3-phosphate(2-)  (intracellular)
   Genes: Metme_0752 or Metme_1086 or MetaCyc_GH4A_765_MONOMER
   KEGG R00851

6. ATP:1,2-diacylglycerol 3-phosphotransferase, EC 2.7.1.107
   H(+) + a 1,2-diacylglycerol-3-phosphate + ADP <-> ATP + 1,2-diacyl-sn-glycerol  (intracellular)
   Genes: Metme_1838 or MetaCyc_GH4A_1861_MONOMER
   KEGG R02240

7. 1,2-diacyl-sn-glycerol 3-phosphate phosphohydrolase, EC 3.1.3.4, 3.1.3.81
   1,2-diacyl-sn-glycerol + phosphate <-> a 1,2-diacylglycerol-3-phosphate + H2O  (intracellular)
   Genes: Metme_1838
   KEGG R02239

Subsystem: Glycerolipid metabolism